One subsystem of 115711.10 (emmamglass/PATHGENN), a genome-scale metabolic model of Chlamydia pneumoniae AR39: 3 reactions and 1 gene.
The model file names no subsystems; reactions are grouped by the subsystem or pathway that their identifiers have in BiGG, VMH, KEGG or MetaCyc, so a group may be only a fragment of its pathway.
The model names genes by KEGG entries, such as dia:Dtpsy_1592. These are probably homologs, not this organism's own genes.

1. cis-1,3-Dichloropropene chlorohydrolase, EC 3.8.1.5
   cis-1,3-Dichloropropene + H2O <-> cis-3-Chloro-2-propene-1-ol + H+ + Cl-  (cytosol)
   Genes: dia:Dtpsy_1592

2. 1,2-Dichloroethane halidohydrolase, EC 3.8.1.5
   Dutch liquid + H2O <-> 2-Chloroethanol + H+ + Cl-  (cytosol)
   Genes: dia:Dtpsy_1592

3. trans-1,3-Dichloropropene chlorohydrolase, EC 3.8.1.5
   trans-1,3-Dichloropropene + H2O <-> trans-3-Chloro-2-propene-1-ol + H+ + Cl-  (cytosol)
   Genes: dia:Dtpsy_1592

Subsystem: Chloroalkane and chloroalkene degradation